A KEGG organism pathway
Organism: Streptococcus parasanguinis FW213 (Prokaryotes > Bacteria > Bacilli > Streptococcus)
Genes are placed on KEGG's reference pathway by orthology. The organism may not use every step.

Reaction sequence 1:
1) Acetyl-CoA <=> Acetyl phosphate. Acetyl-CoA + Orthophosphate <=> CoA + Acetyl phosphate (R00230, EC 2.3.1.8). Catalysed by phosphate acetyltransferase: Spaf_0992.
2) Acetyl phosphate <=> Acetate. ATP + Acetate <=> ADP + Acetyl phosphate (R00315, EC 2.7.2.1). Catalysed by acetate kinase: ackA (Spaf_0293).

Further reactions:
L-Alanine <=> Pyruvate. L-Alanine + NAD+ + H2O <=> Pyruvate + Ammonia + NADH + H+ (R00396, EC 1.4.1.1). Catalysed by alanine dehydrogenase: Spaf_1510.

The pathway described above: Taurine and hypotaurine metabolism - Streptococcus parasanguinis FW213
KEGG pathway scf00430
Class: Metabolism > Metabolism of other amino acids

Modules complete in this genome:
Phosphate acetyltransferase-acetate kinase pathway, acetyl-CoA => acetate (M00579)
